Butirosin and neomycin biosynthesis in Salmonella paratyphi B (strain ATCC BAA-1250 / SPB7)
Subsystem of Path2Models BMID000000142156, a genome-scale metabolic model of Salmonella paratyphi B (strain ATCC BAA-1250 / SPB7). It holds 3 reactions and 3 genes.
The model assigns no subsystems; reactions are grouped by the KEGG pathway of their KEGG reaction, so a group may be only a fragment of its pathway. Arrows are two-way because the pipeline did not curate directions.

reaction | equation | compartment | EC | gene rule | PMID
MNXR2720_i: ATP:D-glucose 6-phosphotransferase | H(+) + beta-D-glucose 6-phosphate(2-) + ADP <-> ATP + D-glucopyranose | intracellular | 2.7.1.1, 2.7.1.2 | SPAB_00557 | -
MNXR55427_i: FMNH2:NAD+ oxidoreductase | 2 H(+) + NADH(2-) + flavin mononucleotide <-> FMNH2 + NAD(+) | intracellular | 1.5.1.-, 1.5.1.29, 1.5.1.39, 1.5.1.41, 1.5.1.42 | SPAB_04936 | -
MNXR55424_i: FMNH2:NADP+ oxidoreductase | 2 H(+) + flavin mononucleotide + NADPH <-> FMNH2 + NADP(+) | intracellular | 1.5.1.-, 1.5.1.29, 1.5.1.38, 1.5.1.39 | SPAB_04936 or MetaCyc_GH9O_4926_MONOMER | -

Genes: SPAB_00557, SPAB_04936, MetaCyc_GH9O_4926_MONOMER